One subsystem of 1401064.3 (emmamglass/ProbioticsAndWomensHealth), a genome-scale metabolic model of Corynebacterium tuscaniense DNF00037: 5 reactions and 4 genes.
The model file names no subsystems; reactions are grouped by the subsystem or pathway that their identifiers have in BiGG, VMH, KEGG or MetaCyc, so a group may be only a fragment of its pathway.
Identifiers like gym:GYMC10_3212 are KEGG genes, often of other species, which seem to stand in for this genome's matching genes.

- 3,4-Dihydroxymandelaldehyde + NADH + H+ <-> 3,4-Dihydroxyphenylethyleneglycol + NAD in the cytosol. 3,4-Dihydroxyphenylglycolaldehyde Reductase (EC 1.1.1.1), encoded by gym:GYMC10_3212 or cgv:CGLAU_11110.
- L-Dopa + O2 -> 4-(L-Alanin-3-yl)-2-hydroxy-cis,cis-muconate 6-semialdehyde + H+ in the cytosol. 3,4-Dihydroxy-L-Phenylalanine:Oxygen 4,5-Oxidoreductase (Recyclizing) (EC 1.13.11.-, 1.13.11.29), encoded by mtv:RVBD_0781.
- 5-Carboxy-2-oxohept-3-enedioate + H+ -> 2-Hydroxyhepta-2,4-dienedioate + CO2 in the cytosol. 5-Oxopent-3-ene-1,2,5-tricarboxylate carboxy-lyase (EC 4.1.1.68), encoded by sti:Sthe_2803.
- 2-Oxohept-3-enedioate <-> 2-Hydroxyhepta-2,4-dienedioate in the cytosol. rxn02885 (EC 5.3.2.M1, 5.3.3.-), encoded by sti:Sthe_2803.
- 2 p-hydroxyphenylpyruvate + O2 -> 2 4-Hydroxyphenylacetate + 2 CO2 in the cytosol. 4-Hydroxyphenylpyruvate:oxygen oxidoreductase (decarboxylating) (EC 1.2.3.13), no gene assigned.

Genes: gym:GYMC10_3212, cgv:CGLAU_11110, mtv:RVBD_0781, sti:Sthe_2803

Subsystem: Tyrosine metabolism